(Kdo)2-lipid A biosynthesis (P. putida) in an organism or community that the file does not name
Subsystem of bin_017 (David-Lee86/min-com-choc), a genome-scale metabolic model of an organism or community that the file does not name. It holds 5 reactions and 1 gene.

1. RXN-20792
   a dodecanoyl-[acp] + α-Kdo-(2->4)-α-Kdo-(2->6)-lipid IVA (P. putida) -> α-Kdo-(2->4)-α-Kdo-(2->6)-(lauroyl)-lipid IVA (P. putida) + a soluble [acyl-carrier protein]  (cytosol)
   Genes: bin_017_contig6_182550_183296_+

2. RXN-20793
   a dodecanoyl-[acp] + α-Kdo-(2->4)-α-Kdo-(2->6)-(lauroyl)-lipid IVA (P. putida) -> α-Kdo-(2->4)-α-Kdo-(2->6)-lipid A form C (P. putida) + a soluble [acyl-carrier protein]  (cytosol)

3. RXN-20794
   α-Kdo-(2->4)-α-Kdo-(2->6)-lipid A form C (P. putida) + H2O -> α-Kdo-(2->4)-α-Kdo-(2->6)-lipid A form D (P. putida) + (3R)-3-hydroxydecanoate + H+  (cytosol)

4. LpxO
   α-Kdo-(2->4)-α-Kdo-(2->6)-lipid A form C (P. putida) + 2-oxoglutarate + dioxygen -> α-Kdo-(2->4)-α-Kdo-(2->6)-lipid A form A (P. putida) + succinate + CO2  (cytosol)

5. RXN-20796
   α-Kdo-(2->4)-α-Kdo-(2->6)-lipid A form A (P. putida) + H2O -> α-Kdo-(2->4)-α-Kdo-(2->6)-lipid A form B (P. putida) + (3R)-3-hydroxydecanoate + H+  (cytosol)